Arginine and proline metabolism in Treponema brennaborense DSM 12168
Subsystem of KBase model GCF_000212415.1, a genome-scale metabolic model of Treponema brennaborense DSM 12168. It holds 15 reactions and 13 genes.
The model file names no subsystems; reactions are grouped by the subsystem or pathway that their identifiers have in BiGG, VMH, KEGG or MetaCyc, so a group may be only a fragment of its pathway.

- 2-Oxoglutarate + N-Acetylornithine ⇌ L-Glutamate + 2-Acetamido-5-oxopentanoate in the cytosol. N2-Acetyl-L-ornithine:2-oxoglutarate aminotransferase (EC 2.6.1.11), encoded by TREBR_RS05540. KEGG R02283.
- ATP + L-Glutamate ⇌ ADP + L-Glutamyl 5-phosphate in the cytosol. ATP:L-glutamate 5-phosphotransferase (EC 2.7.2.11), encoded by TREBR_RS11295 and TREBR_RS02330. KEGG R00239.
- NADPH + H+ + L-Glutamyl 5-phosphate → NADP + Phosphate + L-Glutamate5-semialdehyde in the cytosol. L-glutamate-5-semialdehyde:NADP+ 5-oxidoreductase (phosphorylating) (EC 1.2.1.41), encoded by TREBR_RS11300. KEGG R03313.
- L-Glutamate5-semialdehyde → H2O + H+ + 1-Pyrroline-5-carboxylate in the cytosol. L-glutamate 5-semialdehyde dehydratase (spontaneous), no gene assigned. KEGG R03314.
- NADP + L-Proline ⇌ NADPH + 2 H+ + 1-Pyrroline-5-carboxylate in the cytosol. L-Proline:NADP+ 5-oxidoreductase (EC 1.5.1.2), encoded by TREBR_RS11290. KEGG R01251.
- NAD + L-Proline ⇌ NADH + 2 H+ + 1-Pyrroline-5-carboxylate in the cytosol. L-Proline:NAD+ 5-oxidoreductase (EC 1.5.1.2), encoded by TREBR_RS11290. KEGG R01248.
- Acetyl-CoA + L-Glutamate → CoA + H+ + N-Acetyl-L-glutamate in the cytosol. Acetyl-CoA:L-glutamate N-acetyltransferase (EC 2.3.1.1), encoded by TREBR_RS05530 and TREBR_RS13305. KEGG R00259.
- L-Glutamate + N-Acetylornithine ⇌ Ornithine + N-Acetyl-L-glutamate in the cytosol. N2-Acetyl-L-ornithine:L-glutamate N-acetyltransferase (EC 2.3.1.35), encoded by TREBR_RS05530. KEGG R02282.
- Ornithine + Carbamoylphosphate → Phosphate + H+ + Citrulline in the cytosol. Carbamoyl-phosphate:L-ornithine carbamoyltransferase (EC 2.1.3.3), encoded by TREBR_RS07910. KEGG R01398.
- Ornithine + H+ → CO2 + Putrescine in the cytosol. L-ornithine carboxy-lyase (putrescine-forming) (EC 4.1.1.17), no gene assigned. KEGG R00670.
- ATP + N-Acetyl-L-glutamate ⇌ ADP + n-acetylglutamyl-phosphate in the cytosol. ATP:N-acetyl-L-glutamate 5-phosphotransferase (EC 2.7.2.8), encoded by TREBR_RS05535. KEGG R02649.
- NADPH + H+ + n-acetylglutamyl-phosphate → NADP + Phosphate + 2-Acetamido-5-oxopentanoate in the cytosol. N-acetyl-L-glutamate-5-semialdehyde:NADP+ 5-oxidoreductase (phosphrylating) (EC 1.2.1.38), encoded by TREBR_RS09620. KEGG R03443.
- H2O + L-Arginine → Ornithine + Urea in the cytosol. L-Arginine amidinohydrolase (EC 3.5.3.1), encoded by TREBR_RS12535. KEGG R00551.
- H2O + NADP + 4-Aminobutanal → NADPH + 2 H+ + GABA in the cytosol. 4-Aminobutyraldehyde:NAD+ oxidoreductase (EC 1.2.1.3), encoded by TREBR_RS12430 and TREBR_RS02165. KEGG R01986.
- H2O + NAD + 4-Aminobutanal → NADH + 2 H+ + GABA in the cytosol. 4-aminobutanal:NAD+ 1-oxidoreductase (EC 1.2.1.-, 1.2.1.19, 1.2.1.3), encoded by TREBR_RS12430 and TREBR_RS02165. KEGG R02549.